Cardiolipin Biosynthesis CL(20:4(5Z,8Z,11Z,14Z)/18:0/16:0/16:0) (SMP0694621)

Organism: Rattus norvegicus
Category: Metabolite Pathway / Metabolic
Propagated by homology from SMP0238551

Summary:
Cardiolipin (CL) is an important component of the inner mitochondrial membrane where it constitutes about 20% of the total lipid composition. It is essential for the optimal function of numerous enzymes that are involved in mitochondrial energy metabolism (Wikipedia). Cardiolipin biosynthesis occurs mainly in the mitochondria, but there also exists an alternative synthesis route for CDP-diacylglycerol that takes place in the endoplasmic reticulum. This second route may supplement this pathway. All membrane-localized enzymes are coloured dark green in the image. First, dihydroxyacetone phosphate (or glycerone phosphate) from glycolysis is used by the cytosolic enzyme glycerol-3-phosphate dehydrogenase [NAD(+)] to synthesize sn-glycerol 3-phosphate. Second, the mitochondrial outer membrane enzyme glycerol-3-phosphate acyltransferase esterifies an acyl-group to the sn-1 position of sn-glycerol 3-phosphate to form 1-acyl-sn-glycerol 3-phosphate (lysophosphatidic acid or LPA). Third, the enzyme 1-acyl-sn-glycerol-3-phosphate acyltransferase converts LPA into phosphatidic acid (PA or 1,2-diacyl-sn-glycerol 3-phosphate) by esterifying an acyl-group to the sn-2 position of the glycerol backbone. PA is then transferred to the inner mitochondrial membrane to continue cardiolipin synthesis. Fourth, magnesium-dependent phosphatidate cytidylyltransferase catalyzes the conversion of PA into CDP-diacylglycerol. Fifth, CDP-diacylglycerol--glycerol-3-phosphate 3-phosphatidyltransferase synthesizes phosphatidylglycerophosphate (PGP). Sixth, phosphatidylglycerophosphatase and protein-tyrosine phosphatase dephosphorylates PGP to form phosphatidylglycerol (PG). Last, cardiolipin synthase catalyzes the synthesis of cardiolipin by transferring a phosphatidyl group from a second CDP-diacylglycerol to PG. It requires a divalent metal cation cofactor.

References:
PMID 15057822, PMID 22673903, PMID 15489334, PMID 15632090